One subsystem of EMBL GEMs Bacillus megaterium MSP20 1, a genome-scale metabolic model of Bacillus megaterium MSP20 1: 52 reactions and 39 genes.
The model file names no subsystems; reactions are grouped by the subsystem or pathway that their identifiers have in BiGG, VMH, KEGG or MetaCyc, so a group may be only a fragment of its pathway.

- 4-Aminobutanoate [extracellular space] + H+ [extracellular space] <-> 4-Aminobutanoate [cytosol] + H+ [cytosol]. 4 aminobutyrate reversible transport in via proton symport, encoded by WP_026682357.1.
- Acetoacetate [extracellular space] + H+ [extracellular space] <-> Acetoacetate [cytosol] + H+ [cytosol]. Acetoacetate transport via proton symport, encoded by WP_026679677.1.
- Acetaldehyde [extracellular space] <-> Acetaldehyde [cytosol]. Acetaldehyde reversible transport, spontaneous (no gene).
- N-Acetylneuraminate [extracellular space] + H+ [extracellular space] -> N-Acetylneuraminate [cytosol] + H+ [cytosol]. N-acetylneuraminate proton symport, encoded by WP_026683025.1.
- 2-Oxoglutarate [extracellular space] + H+ [extracellular space] <-> 2-Oxoglutarate [cytosol] + H+ [cytosol]. 2 oxoglutarate reversible transport via symport, encoded by WP_026682981.1.
- L-Alanine [extracellular space] + H+ [extracellular space] <-> L-Alanine [cytosol] + H+ [cytosol]. L alanine reversible transport via proton symport, encoded by WP_026682589.1 or WP_026682616.1.
- L-Alanine [extracellular space] + Sodium [extracellular space] -> L-Alanine [cytosol] + Sodium [cytosol]. Alanine-Sodium symporter, encoded by WP_026682589.1.
- D Arabinose [extracellular space] <-> D Arabinose [cytosol]. D arabinose reversible transport, no gene assigned.
- L-Arginine [extracellular space] + H+ [extracellular space] -> L-Arginine [cytosol] + H+ [cytosol]. L arganine reversible transport via proton symport, encoded by WP_026679835.1 and WP_026682149.1.
- L-Arginine [extracellular space] <-> L-Arginine [cytosol]. ARGtiDF, encoded by WP_026682149.1.
- Butyrate (n-C4:0) [extracellular space] + H+ [extracellular space] <-> Butyrate (n-C4:0) [cytosol] + H+ [cytosol]. Butyrate transport via proton symport, reversible, encoded by WP_026679677.1.
- Benzoate [extracellular space] <-> Benzoate [cytosol]. Benzoate transport (diffusion), spontaneous (no gene).
- 1,5-Diaminopentane [cytosol] + H+ [extracellular space] + L-Lysine [extracellular space] -> H+ [cytosol] + L-Lysine [cytosol] + 1,5-Diaminopentane [extracellular space]. Lysine/Cadaverine antiporter, no gene assigned.
- L-Lysine [extracellular space] <-> L-Lysine [cytosol]. LYStiDF, encoded by WP_026682149.1.
- Choline [extracellular space] + H+ [extracellular space] <-> Choline [cytosol] + H+ [cytosol]. Choline transport via proton symport, encoded by WP_026682761.1.
- CO2 [extracellular space] <-> CO2 [cytosol]. CO2 transporter via diffusion, spontaneous (no gene).
- Cytidine [extracellular space] + Sodium [extracellular space] -> Cytidine [cytosol] + Sodium [cytosol]. Cytidine transport in via sodium symport, encoded by WP_026682769.1.
- Deoxyadenosine [extracellular space] + H+ [extracellular space] -> Deoxyadenosine [cytosol] + H+ [cytosol]. Deoxyadenosine transport in via proton symport, encoded by WP_026682769.1.
- Deoxycytidine [extracellular space] + H+ [extracellular space] -> Deoxycytidine [cytosol] + H+ [cytosol]. Deoxycytidine transport in via proton symport, encoded by WP_026679673.1 or WP_026682769.1.
- H+ [extracellular space] + D-Lactate [extracellular space] <-> H+ [cytosol] + D-Lactate [cytosol]. D lactate transport via proton symport, encoded by WP_026682455.1.
- ATP [cytosol] + H2O [cytosol] + Deoxyribose [extracellular space] -> ADP [cytosol] + H+ [cytosol] + Phosphate [cytosol] + Deoxyribose [cytosol]. Deoxyribose transport via ABC system, no gene assigned.
- Deoxyuridine [extracellular space] + H+ [extracellular space] -> Deoxyuridine [cytosol] + H+ [cytosol]. Deoxyuridine transport in via proton symport, encoded by WP_026682769.1.
- D-Glucose [extracellular space] + H+ [extracellular space] -> D-Glucose [cytosol] + H+ [cytosol]. D-glucose transport in via proton symport, encoded by WP_051388410.1.
- D-Glyceraldehyde [extracellular space] <-> D-Glyceraldehyde [cytosol]. Glyceraldehyde facilitated diffusion, encoded by WP_026680091.1.
- Glycolate [extracellular space] + H+ [extracellular space] <-> Glycolate [cytosol] + H+ [cytosol]. Glycolate transport via proton symport, reversible, encoded by WP_026682455.1.
- Glycerol [cytosol] <-> Glycerol [extracellular space]. Glycerol transport via channel, encoded by WP_026680091.1 or WP_026681665.1.
- Glycine [extracellular space] + H+ [extracellular space] <-> Glycine [cytosol] + H+ [cytosol]. Glycine reversible transport via proton symport, encoded by WP_026682589.1.
- Guanine [extracellular space] + H+ [extracellular space] -> Guanine [cytosol] + H+ [cytosol]. Guanine reversible transport via proton symport, encoded by WP_026682861.1 or WP_051388216.1.
- H2O [extracellular space] <-> H2O [cytosol]. H2O transport via diffusion, spontaneous (no gene).
- Hydrogen sulfide [extracellular space] <-> Hydrogen sulfide [cytosol]. H2St, spontaneous (no gene).
- H+ [extracellular space] + Hypoxanthine [extracellular space] -> H+ [cytosol] + Hypoxanthine [cytosol]. Hypoxanthine reversible transport via proton symport, encoded by WP_026682861.1 or WP_051388216.1.
- H+ [extracellular space] + Potassium [extracellular space] -> H+ [cytosol] + Potassium [cytosol]. Potassium reversible transport  via proton symport, encoded by WP_026680747.1 or WP_026681036.1 or (WP_026680069.1 and WP_034678525.1) or (WP_026680747.1 and WP_051388302.1).
- H+ [extracellular space] + L-Lactate [extracellular space] <-> H+ [cytosol] + L-Lactate [cytosol]. L lactate reversible transport via proton symport, encoded by WP_026682455.1 or WP_026682788.1.
- H+ [extracellular space] + D-Mannose [extracellular space] -> H+ [cytosol] + D-Mannose [cytosol]. D mannose transport in via proton symport, encoded by WP_051388410.1.
- H+ [extracellular space] + Melibiose [extracellular space] -> H+ [cytosol] + Melibiose [cytosol]. Melibiose transport in via symport, no gene assigned.
- Sodium [cytosol] + H+ [extracellular space] -> H+ [cytosol] + Sodium [extracellular space]. Sodium proton antiporter  HNA is 11, encoded by WP_026681218.1 or WP_026681219.1 or WP_026681220.1 or WP_026681221.1 or WP_026681222.1 or WP_026681679.1 or WP_026682621.1 or WP_026683154.1 or WP_034678979.1.
- 2 Sodium [cytosol] + 3 H+ [extracellular space] -> 3 H+ [cytosol] + 2 Sodium [extracellular space]. Sodium proton antiporter (H:NA is 1.5), encoded by WP_026682600.1.
- Ammonium [extracellular space] <-> Ammonium [cytosol]. Ammonia reversible transport, encoded by WP_026680653.1 (can also be spontaneous).
- Nitric oxide [extracellular space] <-> Nitric oxide [cytosol]. NO transport (diffusion), no gene assigned.
- O2 [extracellular space] <-> O2 [cytosol]. O2 transport  diffusion, spontaneous (no gene).
- Ornithine [extracellular space] <-> Ornithine [cytosol]. Ornithine transport via diffusion, encoded by WP_026682149.1.
- H+ [extracellular space] + (R)-Pantothenate [extracellular space] <-> H+ [cytosol] + (R)-Pantothenate [cytosol]. Pantothenate reversible transport via proton symport, encoded by WP_026681639.1.
- Sodium [extracellular space] + (R)-Pantothenate [extracellular space] <-> Sodium [cytosol] + (R)-Pantothenate [cytosol]. Pantothenate sodium symporter, encoded by WP_026682495.1.
- H+ [extracellular space] + L-Proline [extracellular space] <-> H+ [cytosol] + L-Proline [cytosol]. L proline reversible transport via proton symport, encoded by WP_026682357.1 or WP_026682832.1.
- Sodium [extracellular space] + L-Proline [extracellular space] -> Sodium [cytosol] + L-Proline [cytosol]. Na+/Proline-L symporter, encoded by WP_026682832.1.
- Spermidine [cytosol] + H+ [extracellular space] -> H+ [cytosol] + Spermidine [extracellular space]. Spermidine transport out via proton antiport, encoded by WP_034679416.1.
- H+ [extracellular space] + Succinate [extracellular space] <-> H+ [cytosol] + Succinate [cytosol]. Succinate transport via proton symport, encoded by WP_026680715.1.
- Sodium [extracellular space] + Thymidine [extracellular space] -> Sodium [cytosol] + Thymidine [cytosol]. Thymidine transport in via sodium symport, encoded by WP_026682769.1.
- H+ [extracellular space] + Thiamin [extracellular space] -> H+ [cytosol] + Thiamin [cytosol]. Thiamine transport in via proton symport, no gene assigned.
- Urea [extracellular space] <-> Urea [cytosol]. Urea transport via facilitate diffusion, encoded by WP_026680091.1.
- H+ [extracellular space] + Uridine [extracellular space] -> H+ [cytosol] + Uridine [cytosol]. Uridine transport in via proton symport, encoded by WP_026679673.1 or WP_026682769.1.
- Sodium [extracellular space] + Uridine [extracellular space] -> Sodium [cytosol] + Uridine [cytosol]. Uridine transport in via sodium symport, encoded by WP_026682769.1.

Subsystem: Transport, extracellular